One subsystem of KBase model GCF_000020305.1, a genome-scale metabolic model of Anaplasma marginale str. Florida: 5 reactions and 3 genes.
The model file names no subsystems; reactions are grouped by the subsystem or pathway that their identifiers have in BiGG, VMH, KEGG or MetaCyc, so a group may be only a fragment of its pathway.

- 1-deoxy-D-xylulose5-phosphate + 3-Amino-2-oxopropyl phosphate -> 2 H2O + Phosphate + H+ + Pyridoxine phosphate in the cytosol. pyridoxine 5'-phosphate synthase (EC 2.6.99.2), encoded by AMF_RS06670.
- O2 + Pyridoxine phosphate -> Pyridoxal phosphate + H2O2 in the cytosol. Pyridoxine 5-phosphate:oxygen oxidoreductase (deaminating) (EC 1.4.3.5), encoded by pdxH [AMF_RS06090].
- H2O + NAD + D-Erythrose4-phosphate -> NADH + 2 H+ + 4-Phosphoerythronate in the cytosol. D-erythrose 4-phosphate:NAD+ oxidoreductase (EC 1.2.1.72), encoded by gap [AMF_RS09810].
- H2O + O2 + Pyridoxamine phosphate -> NH3 + Pyridoxal phosphate + H2O2 in the cytosol. Pyridoxamine-5'-phosphate:oxygen oxidoreductase (deaminating) (EC 1.4.3.5), encoded by pdxH [AMF_RS06090].
- L-Glutamine + Glyceraldehyde3-phosphate + D-Ribulose5-phosphate -> 3 H2O + Phosphate + Pyridoxal phosphate + L-Glutamate + H+ in the cytosol. Pyridoxal 5-phosphate synthase, no gene assigned.

Subsystem: Vitamin B6 metabolism